Pathway: Biosynthesis of various antibiotics - Streptomyces sp. PAMC 26508
KEGG pathway strp00998
Organism: Streptomyces sp. PAMC 26508 (Prokaryotes > Bacteria > Actinomycetota > Streptomyces)
The steps and any description are KEGG's general ones. This genome's genes are matched to them by orthology.
Class: Metabolism > Biosynthesis of other secondary metabolites

Reactions:
Anthraniloyl-CoA => 2-Methylquinolin-4-ol. Anthraniloyl-CoA + 2 Malonyl-CoA <=> 2-Methylquinolin-4-ol + 3 CO2 + 3 CoA (R12049, EC 2.3.1.-). Catalysed by acyl carrier protein: F750_2263, F750_5764, F750_6492.
O-Phospho-L-serine => N-[(2S)-2-Amino-2-carboxyethyl]-L-glutamate. O-Phospho-L-serine + L-Glutamate <=> N-[(2S)-2-Amino-2-carboxyethyl]-L-glutamate + Orthophosphate (R11705, EC 2.5.1.140). Catalysed by N-(2-amino-2-carboxyethyl)-L-glutamate synthase: F750_6947.
